4 hydroxyphenylacetate catabolism in Neisseria meningitidis MC58
Subsystem of EMBL GEMs Neisseria meningitidis MC58, a genome-scale metabolic model of Neisseria meningitidis MC58. It holds 4 reactions and 2 genes.
The model file names no subsystems; reactions are grouped by the subsystem or pathway that their identifiers have in BiGG, VMH, KEGG or MetaCyc, so a group may be only a fragment of its pathway.

reaction | equation | compartment | EC | gene rule | PMID
5 carboxymethyl 2 hydroxymuconate delta isomerase | 5-Carboxymethyl-2-hydroxymuconate => 5-Carboxy-2-oxohept-3-enedioate | cytosol | 5.3.3.10 | - | -
5 carboxy 2 oxohept 3 enedioate decarboxylation | H+ + 5-Carboxy-2-oxohept-3-enedioate => CO2 + 2-Hydroxyhepta-2-4-dienedioate | cytosol | - | NP_274357.1 | -
4 hydroxyphenylacetate 3 monooxygenase nadh | H+ + Nicotinamide adenine dinucleotide - reduced + O2 + 4-Hydroxyphenylacetate => H2O + Nicotinamide adenine dinucleotide + 3-4-Dihydroxyphenylacetate | cytosol | 1.14.14.9 | NP_274839.1 | -
3 4 dihydroxyphenylacetate 2 3 dioxygenase | O2 + 3-4-Dihydroxyphenylacetate => H+ + 2-Hydroxy-5-carboxymethylmuconate-Semialdehyde | cytosol | 1.13.11.15 | - | -